D-arabinose degradation I in an organism or community that the file does not name
Subsystem of output_orthofinder_from_HS (PaulineGHG/aucomana), a genome-scale metabolic model of an organism or community that the file does not name. It holds 4 reactions and 4 genes.

- D-Arabinose <=> D-ribulose in the cytosol. L-fucose isomerase, encoded by EC042_3001.
- D-ribulose + ATP => H+ + D-ribulose 1-phosphate + ADP in the cytosol. L-fuculokinase, encoded by EC042_3002.
- D-ribulose 1-phosphate => glycolaldehyde + glycerone phosphate in the cytosol. L-fuculose phosphate aldolase, encoded by EC042_2998.
- glycolaldehyde + H2O + NAD+ => glycolate + NADH + 2 H+ in the cytosol. aldehyde dehydrogenase A, encoded by EC042_1546.